Oxidative phosphorylation in Bacillus mycoides DSM 2048
Subsystem of AGORA 1.03 Bacillus mycoides DSM 2048, a genome-scale metabolic model of Bacillus mycoides DSM 2048. It holds 6 reactions and 13 genes.

- 4 H+ [cytosol] + 0.5 O2 [cytosol] + Ubiquinol-8 [cytosol] => H2O [cytosol] + 4 H+ [extracellular space] + Ubiquinone-8 [cytosol]. Cytochrome Cbb3 oxidase (Ubiquinol), encoded by 526997.3.peg.811 and 526997.3.peg.812 and 526997.3.peg.813 and 526997.3.peg.814.
- 4 H+ [cytosol] + Menaquinol 8 [cytosol] + 0.5 O2 [cytosol] => H2O [cytosol] + 4 H+ [extracellular space] + Menaquinone 8 [cytosol]. Cytochrome oxidase, proton pump (Menaquinol), encoded by 526997.3.peg.811 and 526997.3.peg.812 and 526997.3.peg.813 and 526997.3.peg.814.
- H2O + Diphosphate => H+ + 2 phosphate in the cytosol. Inorganic Diphosphatase (EC 3.6.1.1), encoded by g.2087.peg.4332 or g.2087.peg.2371.
- 2 Ferrocytochrome C + 2 H+ + 0.5 O2 => 2 Ferricytochrome c + H2O in the cytosol. cytochrome-c oxidase (2 protons), encoded by g.2087.peg.3653 or g.2087.peg.3093 or g.2087.peg.3756 or g.2087.peg.3101.
- 2 Ferricytochrome c [cytosol] + H+ [cytosol] + Menaquinol 7 [cytosol] <=> 2 Ferrocytochrome C [cytosol] + 3 H+ [extracellular space] + Menaquinone 7 [cytosol]. Cytochrome-c reductase (menaquinol 7: 3 protons), encoded by g.2087.peg.326 and g.2087.peg.409 and g.2087.peg.35.
- 2 Ferrocytochrome C [cytosol] + 6 H+ [cytosol] + 0.5 O2 [cytosol] => 2 Ferricytochrome c [cytosol] + H2O [cytosol] + 4 H+ [extracellular space]. cytochrome-c oxidase (H+/e- = 2) (EC 1.9.3.1), encoded by g.2087.peg.3101 and g.2087.peg.3093 and g.2087.peg.3653 and g.2087.peg.3756.